Cardiolipin Biosynthesis CL(15:0/15:1(9Z)/20:0/22:1(9Z)) (PW011726)

Organism: Saccharomyces cerevisiae S288C
Source: YMDB

Proteins:
Probable 1-acyl-sn-glycerol-3-phosphate acyltransferase (SLC1, YDL052C, P33333); Glycerol-3-phosphate O-acyltransferase 1 (GPT1, YBL011W, P32784); Glycerol-3-phosphate O-acyltransferase 2 (GPT2, YKR067W, P36148); Lysophospholipid acyltransferase (ALE1, YOR175C, Q08548); CDP-diacylglycerol--glycerol-3-phosphate 3-phosphatidyltransferase (PGS1, YCL004W, P25578); Phosphatidate cytidylyltransferase (CDS1, YBR029C, P38221); Cardiolipin synthase (CRD1, YDL142C, Q07560); Lipase 5 (TGL5, YOR081C, Q12043); Lipase 4 (TGL4, YKR089C, P36165); Phosphatidylglycerophosphatase GEP4, mitochondrial (GEP4, YHR100C, P38812); Taz1p (N1NWI7); Cld1p (N1P9W4); Mitochondrial distribution and morphology protein 35 (MDM35, YKL053C-A, O60200); Mitochondrial distribution and morphology protein 10 (MDM10, YAL010C, P18409); Maintenance of mitochondrial morphology protein 1 (MMM1, YLL006W, P41800); Mitochondrial distribution and morphology protein 34 (MDM34, YGL219C, P53083); Phosphatidate cytidylyltransferase, mitochondrial (TAM41, YGR046W, P53230); Protein UPS1, mitochondrial (UPS1, YLR193C, Q05776); Lysophosphatidic acid:oleoyl-CoA acyltransferase 1 (LOA1, YPR139C, Q06508); Mitochondrial distribution and morphology protein 12 (MDM12, YOL009C, Q92328)

Metabolites:
Coenzyme A; Glycerol 3-phosphate; Pyrophosphate; LPA(16:0/0:0); Cytidine triphosphate; Palmityl-CoA; Dihydroxyacetone phosphate; Cytidine monophosphate; NADPH; NADP; hexadec-2-enoyl-CoA; palmitoyl-CoA; hydron; water; phosphate; PA(16:0/16:1(9Z)); CL(15:0/15:1(9Z)/20:0/22:1(9Z)); 1-MLCL(0:0/16:0/16:0/16:0); 2-MLCL(16:0/16:0/16:0/0:0); CDP-DG(15:0/15:1(9Z)); CDP-DG(20:0/22:1(9Z)); PA(15:0/15:1(9Z)); PGP(15:0/15:1(9Z)); PG(15:0/15:1(9Z)); Glycerone phosphate

Reactions of these enzymes among the pathway's metabolites:
1. PA(15:0/15:1(9Z)) + Hydrogen Ion + Cytidine triphosphate => Pyrophosphate + CDP-DG(15:0/15:1(9Z)); enzyme: Phosphatidate cytidylyltransferase (CDS1), Phosphatidate cytidylyltransferase, mitochondrial (TAM41)
2. CDP-DG(15:0/15:1(9Z)) + Glycerol 3-phosphate => PGP(15:0/15:1(9Z)) + Hydrogen Ion + Cytidine monophosphate; enzyme: CDP-diacylglycerol--glycerol-3-phosphate 3-phosphatidyltransferase (PGS1)
3. PGP(15:0/15:1(9Z)) + Water => Phosphate + PG(15:0/15:1(9Z)); enzyme: Phosphatidylglycerophosphatase GEP4, mitochondrial (GEP4)
4. PG(15:0/15:1(9Z)) + CDP-DG(20:0/22:1(9Z)) => Cytidine monophosphate + Hydrogen Ion + CL(15:0/15:1(9Z)/20:0/22:1(9Z)); enzyme: Cardiolipin synthase (CRD1)
5. CL(15:0/15:1(9Z)/20:0/22:1(9Z)) => 1-MLCL(0:0/16:0/16:0/16:0); enzyme: Cld1p (N1P9W4)
6. 2-MLCL(16:0/16:0/16:0/0:0) => CL(15:0/15:1(9Z)/20:0/22:1(9Z)); enzyme: Taz1p (N1NWI7)